KBase model GCF_000305785.2: Pyruvate metabolism
Organism: Simiduia agarivorans SA1 = DSM 21679
10 reactions and 14 genes.
The model file names no subsystems; reactions are grouped by the subsystem or pathway that their identifiers have in BiGG, VMH, KEGG or MetaCyc, so a group may be only a fragment of its pathway.

1. phosphate:oxaloacetate carboxy-lyase (adding phosphate;phosphoenolpyruvate-forming) (rxn00251_c0), EC 4.1.1.31
   Phosphate + Oxaloacetate + H+ <=> H2O + CO2 + Phosphoenolpyruvate  (cytosol)
   Genes: M5M_RS10910
   KEGG R00345

2. oxaloacetate carboxy-lyase (pyruvate-forming) (rxn00162_c0), EC 1.1.1.38, 1.1.1.40, 4.1.1.112
   Oxaloacetate + H+ => CO2 + Pyruvate  (cytosol)
   Genes: M5M_RS00805 or M5M_RS00810
   KEGG R00217

3. (R)-Lactate:ferricytochrome-c 2-oxidoreductase (rxn00146_c0), EC 1.1.2.4
   2 Cytochrome c3+ + D-Lactate <=> Pyruvate + 2 H+ + 2 Cytochrome c2+  (cytosol)
   Genes: M5M_RS10885
   KEGG R00197

4. ATP:pyruvate,water phosphotransferase (rxn00147_c0), EC 2.7.9.2
   H2O + ATP + Pyruvate => Phosphate + AMP + Phosphoenolpyruvate + 3 H+  (cytosol)
   Genes: M5M_RS13670 and M5M_RS13650
   KEGG R00199

5. (R)-Lactate:NAD+ oxidoreductase (rxn00500_c0), EC 1.1.1.28
   NAD + D-Lactate <=> NADH + Pyruvate + H+  (cytosol)
   Genes: M5M_RS10885
   KEGG R00704

6. (S)-lactaldehyde:NAD+ oxidoreductase (rxn01053_c0), EC 1.2.1.-, 1.2.1.21, 1.2.1.22
   H2O + NAD + L-Lactaldehyde <=> NADH + 2 H+ + L-Lactate  (cytosol)
   Genes: M5M_RS16335 or M5M_RS16670
   KEGG R01446

7. (R)-S-Lactoylglutathione hydrolase (rxn01274_c0), EC 3.1.2.6
   H2O + (R)-S-Lactoylglutathione => GSH + H+ + D-Lactate  (cytosol)
   Genes: M5M_RS01765 and M5M_RS18130
   KEGG R01736

8. (R)-S-Lactoylglutathione methylglyoxal-lyase (isomerizing) (rxn01834_c0), EC 4.4.1.5
   (R)-S-Lactoylglutathione <=> GSH + 2-Oxopropanal  (cytosol)
   Genes: M5M_RS18505
   KEGG R02530

9. acetyl-CoA:glyoxylate C-acetyltransferase (thioester-hydrolysing, carboxymethyl-forming) (rxn00330_c0), EC 2.3.3.9, 4.1.3.2
   H2O + Acetyl-CoA + Glyoxalate => CoA + H+ + L-Malate  (cytosol)
   Genes: M5M_RS03165
   KEGG R00472

10. (S)-Malate:NADP+ oxidoreductase(oxaloacetate-decarboxylating) (rxn00161_c0), EC 1.1.1.40
   NADP + L-Malate => NADPH + CO2 + Pyruvate  (cytosol)
   Genes: M5M_RS16770 and M5M_RS14435
   KEGG R00216

Genes: M5M_RS10885, M5M_RS13670, M5M_RS13650, M5M_RS10910, M5M_RS00805, M5M_RS00810, M5M_RS16335, M5M_RS16670, M5M_RS16770, M5M_RS14435, M5M_RS01765, M5M_RS18130, M5M_RS03165, M5M_RS18505